Glutathione metabolism in Eubacterium rectale ERR2230060
Subsystem of AGORA2 Eubacterium rectale ERR2230060, a genome-scale metabolic model of Eubacterium rectale ERR2230060, version 2.01. It holds 4 reactions and 3 genes.

1. Alanyl Aminopeptidase (Cys-Gly), EC 3.4.11.1, 3.4.11.2, 3.4.11.23, 3.4.13.-, 3.4.13.18
   L-cysteinylglycine + H2O → L-cysteine + Glycine  (cytosol)
   Genes: (ERR2230060.contigs.RAST.CDS.1425 or ERR2230060.contigs.RAST.CDS.2156) or ERR2230060.contigs.RAST.CDS.271

2. Gamma-Glutamylcysteine Synthetase, EC 6.3.2.2
   ATP + L-cysteine + L-glutamate → ADP + gamma-L-Glutamyl-L-cysteine + H+ + phosphate  (cytosol)

3. Glutathione Synthetase, EC 6.3.2.3
   ATP + gamma-L-Glutamyl-L-cysteine + Glycine → ADP + Reduced glutathione + H+ + phosphate  (cytosol)

4. Gamma-glutamyltransferase, EC 2.3.2.2
   L-cysteinylglycine + L-glutamate → Reduced glutathione + H2O  (cytosol)

Genes: ERR2230060.contigs.RAST.CDS.1425, ERR2230060.contigs.RAST.CDS.2156, ERR2230060.contigs.RAST.CDS.271